Path2Models BMID000000141417: genome-scale metabolic model of Chlorobium chlorochromatii (strain CaD3)
Generated automatically from KEGG and MetaCyc with the SuBliMinaL Toolbox for the Path2Models project (PMID 24180668). The file also holds 1572 placeholder transport steps without genes, one for each metabolite, which are not listed.

The model has 1546 reactions, 3083 metabolites and 1107 genes. Metabolites by compartment: intracellular 1525, extracellular 1525, biomass 33.
The model assigns no subsystems; reactions are grouped by the KEGG pathway of their KEGG reaction, so a group may be only a fragment of its pathway. Arrows are two-way because the pipeline did not curate directions.

Subsystems (reactions, genes):
- Reactions with no subsystem: 635, 368
- Purine metabolism: 79, 84
- Pyrimidine metabolism: 62, 58
- Porphyrin and chlorophyll metabolism: 61, 76
- Fatty acid biosynthesis: 43, 13
- Glycolysis / Gluconeogenesis: 40, 41
- Pyruvate metabolism: 36, 42
- Amino sugar and nucleotide sugar metabolism: 29, 39
- Arginine and proline metabolism: 29, 45
- Phenylalanine, tyrosine and tryptophan biosynthesis: 29, 41
- Cysteine and methionine metabolism: 28, 31
- Carotenoid biosynthesis: 27, 10
- Citrate cycle (TCA cycle): 26, 30
- Aminoacyl-tRNA biosynthesis: 25, 44
- Glycine, serine and threonine metabolism: 24, 35
- Valine, leucine and isoleucine biosynthesis: 24, 20
- Carbon fixation pathways in prokaryotes: 23, 43
- Alanine, aspartate and glutamate metabolism: 23, 39
- Pantothenate and CoA biosynthesis: 23, 28
- Methane metabolism: 22, 37
- One carbon pool by folate: 22, 17
- Nicotinate and nicotinamide metabolism: 22, 20
- Folate biosynthesis: 22, 22
- Carbon fixation in photosynthetic organisms: 21, 31
- Terpenoid backbone biosynthesis: 19, 24
- Tyrosine metabolism: 17, 11
- Lipopolysaccharide biosynthesis: 17, 24
- Pentose phosphate pathway: 16, 29
- Glyoxylate and dicarboxylate metabolism: 16, 30
- Lysine biosynthesis: 16, 20
- Biotin metabolism: 16, 17
- Fructose and mannose metabolism: 15, 25
- Starch and sucrose metabolism: 15, 16
- Peptidoglycan biosynthesis: 15, 22
- Ubiquinone and other terpenoid-quinone biosynthesis: 14, 17
- Galactose metabolism: 12, 8
- Phenylalanine metabolism: 12, 13
- Valine, leucine and isoleucine degradation: 11, 7
- Nitrogen metabolism: 11, 29
- Histidine metabolism: 11, 18
- Riboflavin metabolism: 11, 11
- Sulfur metabolism: 10, 16
- Glycerophospholipid metabolism: 10, 19
- Thiamine metabolism: 10, 12
- Selenocompound metabolism: 9, 13
- Propanoate metabolism: 8, 11
- Butanoate metabolism: 8, 14
- Chloroalkane and chloroalkene degradation: 8, 8
- Vitamin B6 metabolism: 8, 7
- Steroid degradation: 8, 1
- Streptomycin biosynthesis: 7, 16
- Chlorocyclohexane and chlorobenzene degradation: 7, 2
- beta-Alanine metabolism: 6, 7
- D-Glutamine and D-glutamate metabolism: 6, 20
- Inositol phosphate metabolism: 5, 6
- Glutathione metabolism: 5, 6
- Biosynthesis of unsaturated fatty acids: 5, 6
- C5-Branched dibasic acid metabolism: 5, 9
- Dioxin degradation: 5, 1
- Polyketide sugar unit biosynthesis: 4, 11
- Lipoic acid metabolism: 4, 3
- Xylene degradation: 4, 1
- Pentose and glucuronate interconversions: 3, 5
- Fatty acid degradation: 3, 8
- Glucosinolate biosynthesis: 3, 2
- Aminobenzoate degradation: 3, 3
- Phenylpropanoid biosynthesis: 3, 1
- Retinol metabolism: 3, 5
- Flavonoid biosynthesis: 3, 2
- Tryptophan metabolism: 3, 2
- Taurine and hypotaurine metabolism: 2, 6
- Novobiocin biosynthesis: 2, 4
- Isoquinoline alkaloid biosynthesis: 2, 2
- Styrene degradation: 2, 2
- Tropane, piperidine and pyridine alkaloid biosynthesis: 2, 5
- D-Alanine metabolism: 2, 4
- Glycerolipid metabolism: 2, 5
- Toluene degradation: 2, 2
- Naphthalene degradation: 2, 3
- Benzoate degradation: 2, 1
- Ascorbate and aldarate metabolism: 1, 2
- Biosynthesis of siderophore group nonribosomal peptides: 1, 2
- Cyanoamino acid metabolism: 1, 3
- Benzoxazinoid biosynthesis: 1, 4
- Butirosin and neomycin biosynthesis: 1, 1
- Biosynthesis of vancomycin group antibiotics: 1, 4
- Tetracycline biosynthesis: 1, 4
- Aflatoxin biosynthesis: 1, 4
- Fatty acid elongation: 1, 1
- Zeatin biosynthesis: 1, 1
- N-Glycan biosynthesis: 1, 3
- Ethylbenzene degradation: 1, 1
- Biosynthesis of ansamycins: 1, 2
- Nitrotoluene degradation: 1, 2
- Primary bile acid biosynthesis: 1, 0

Biomass reaction BIOMASS_REACTION: glycine + L-tyrosine zwitterion + L-aspartate(1-) + L-lysinium(1+) + L-threonine zwitterion + L-isoleucine zwitterion + L-leucine zwitterion + L-valine zwitterion + L-argininium(1+) + L-asparagine zwitterion + glutamate(1-) + L-glutamine zwitterion + L-proline + L-histidine zwitterion + L-alanine zwitterion + L-serine + L-cysteine zwitterion + L-methionine zwitterion + L-phenylalanine + L-tryptophan zwitterion + AMP + GMP(3-) + CMP + UMP(2-) + dAMP + dGMP(2-) + dCMP(2-) + dTMP + glycogen + ATP => ADP + phosphate + biomass